Tyrosine metabolism - Klebsiella variicola 342
KEGG pathway kpe00350
Organism: Klebsiella variicola 342 (Prokaryotes > Bacteria > Enterobacteria > Klebsiella)
Genes are placed on KEGG's reference pathway by orthology. The organism may not use every step.
Class: Metabolism > Amino acid metabolism

Homoprotocatechuate degradation, homoprotocatechuate => 2-oxohept-3-enedioate (module M00533, complete in this genome):
1) 3,4-Dihydroxyphenylacetate <=> 2-Hydroxy-5-carboxymethylmuconate semialdehyde. 3,4-Dihydroxyphenylacetate + Oxygen <=> 2-Hydroxy-5-carboxymethylmuconate semialdehyde (R03303, EC 1.13.11.15). Catalysed by 3,4-dihydroxyphenylacetate 2,3-dioxygenase: hpaD (KPK_4834).
2) 2-Hydroxy-5-carboxymethylmuconate semialdehyde <=> 5-Carboxymethyl-2-hydroxymuconate. 2-Hydroxy-5-carboxymethylmuconate semialdehyde + NAD+ + H2O <=> 5-Carboxymethyl-2-hydroxymuconate + NADH + H+ (R04418, EC 1.2.1.60). Catalysed by 5-carboxymethyl-2-hydroxymuconic-semialdehyde dehydrogenase: hpaE (KPK_4833).
3) 5-Carboxymethyl-2-hydroxymuconate <=> 5-Carboxy-2-oxohept-3-enedioate (R04379, EC 5.3.3.10). Catalysed by 5-carboxymethyl-2-hydroxymuconate isomerase: hpcD (KPK_4835).
4) 5-Carboxy-2-oxohept-3-enedioate => 2-Hydroxyhepta-2,4-dienedioate. 5-Carboxy-2-oxohept-3-enedioate <=> 2-Hydroxyhepta-2,4-dienedioate + CO2 (R04380, EC 4.1.1.68). Catalysed by 5-oxopent-3-ene-1,2,5-tricarboxylate decarboxylase / 2-hydroxyhepta-2,4-diene-1,7-dioate isomerase: KPK_4831, KPK_4832.
5) 2-Hydroxyhepta-2,4-dienedioate <=> 2-Oxohept-3-enedioate. 2-Oxohept-3-enedioate <=> 2-Hydroxyhepta-2,4-dienedioate (R04134, EC 5.3.3.-). Catalysed by 5-oxopent-3-ene-1,2,5-tricarboxylate decarboxylase / 2-hydroxyhepta-2,4-diene-1,7-dioate isomerase: KPK_4831, KPK_4832.

Further reactions:
* L-Tyrosine <=> 3-(4-Hydroxyphenyl)pyruvate. L-Tyrosine + 2-Oxoglutarate <=> 3-(4-Hydroxyphenyl)pyruvate + L-Glutamate (R00734, EC 2.6.1.1, 2.6.1.57, 2.6.1.9). Catalysed by aspartate aminotransferase: aatB (KPK_1829), aatA (KPK_3294); aspartate aminotransferase: aspC (KPK_3604); histidinol-phosphate aminotransferase: hisC (KPK_1688), KPK_1796; aromatic-amino-acid transaminase: tyrB (KPK_5234), KPK_3041.
* 3,4-Dihydroxyphenylacetaldehyde => 3,4-Dihydroxyphenylacetate. 3,4-Dihydroxyphenylacetaldehyde + NAD+ + H2O <=> 3,4-Dihydroxyphenylacetate + NADH + H+ (R03300, EC 1.2.1.39). Catalysed by phenylacetaldehyde dehydrogenase: feaB (KPK_3016), KPK_4047.
* Tyramine => 4-Hydroxyphenylacetaldehyde. Tyramine + H2O + Oxygen <=> 4-Hydroxyphenylacetaldehyde + Ammonia + Hydrogen peroxide (R02382, EC 1.4.3.21). Catalysed by primary-amine oxidase: tynA (KPK_3002).
* 4-Hydroxyphenylacetaldehyde <=> 4-Hydroxyphenylacetate. 4-Hydroxyphenylacetaldehyde + NAD+ + H2O <=> 4-Hydroxyphenylacetate + NADH + H+ (R02695, EC 1.2.1.39). Catalysed by phenylacetaldehyde dehydrogenase: feaB, KPK_4047.
* 4-Hydroxyphenylacetate => 3,4-Dihydroxyphenylacetate. 4-Hydroxyphenylacetate + Oxygen + NADH + H+ <=> 3,4-Dihydroxyphenylacetate + NAD+ + H2O (R02698, EC 1.14.14.9). Catalysed by flavin reductase (NADH): hpaC (KPK_4841).
* 4-Hydroxyphenylacetaldehyde => 4-Hydroxyphenylethanol. 4-Hydroxyphenylethanol + NAD+ <=> 4-Hydroxyphenylacetaldehyde + NADH + H+ (R04304, EC 1.1.1.90). Catalysed by aryl-alcohol dehydrogenase: areB (KPK_2404).
* 2-Hydroxyhepta-2,4-dienedioate => 2,4-Dihydroxyhept-2-enedioate. 2-Hydroxyhepta-2,4-dienedioate + H2O <=> 2,4-Dihydroxyhept-2-enedioate (R06897, EC 4.2.1.-). Catalysed by 2-oxo-hept-3-ene-1,7-dioate hydratase: hpaH (KPK_4836).
* 2,4-Dihydroxyhept-2-enedioate => Succinate semialdehyde. Succinate semialdehyde + Pyruvate <=> 2,4-Dihydroxyhept-2-enedioate (R01647, EC 4.1.2.52). Catalysed by 4-hydroxy-2-oxoheptanedioate aldolase: hpaI (KPK_4837).
* Succinate semialdehyde => Succinate. Succinate semialdehyde + NAD+ + H2O <=> Succinate + NADH + H+ (R00713, EC 1.2.1.16). Catalysed by succinate-semialdehyde dehydrogenase / glutarate-semialdehyde dehydrogenase: KPK_4850, gabD (KPK_4476), KPK_3548.
* Succinate semialdehyde => Succinate. Succinate semialdehyde + NADP+ + H2O <=> Succinate + NADPH + H+ (R00714, EC 1.2.1.16, 1.2.1.79). Catalysed by succinate-semialdehyde dehydrogenase / glutarate-semialdehyde dehydrogenase: KPK_4850, gabD, KPK_3548.
* 2-Oxohept-3-enedioate => 2,4-Dihydroxyhept-2-enedioate. 2-Oxohept-3-enedioate + H2O <=> 2,4-Dihydroxyhept-2-enedioate (R04132, EC 4.2.1.-). Catalysed by 2-oxo-hept-3-ene-1,7-dioate hydratase: hpaH.
* Dopamine => 3,4-Dihydroxyphenylacetaldehyde. Dopamine + H2O + Oxygen <=> 3,4-Dihydroxyphenylacetaldehyde + Ammonia + Hydrogen peroxide (R04300, EC 1.4.3.21). Catalysed by primary-amine oxidase: tynA.
* 3-Hydroxyphenylacetate => 3,4-Dihydroxyphenylacetate. 3-Hydroxyphenylacetate + Oxygen + NADH + H+ <=> 3,4-Dihydroxyphenylacetate + NAD+ + H2O (R03299, EC 1.14.14.9). Catalysed by flavin reductase (NADH): hpaC.
* (R)-3-(4-Hydroxyphenyl)lactate <=> 3-(4-Hydroxyphenyl)pyruvate. (R)-3-(4-Hydroxyphenyl)lactate + NAD+ <=> 3-(4-Hydroxyphenyl)pyruvate + NADH + H+ (R03337, EC 1.1.1.237). Catalysed by hydroxycarboxylate dehydrogenase B: KPK_2241.
* (R)-3-(4-Hydroxyphenyl)lactate <=> 3-(4-Hydroxyphenyl)pyruvate. (R)-3-(4-Hydroxyphenyl)lactate + NADP+ <=> 3-(4-Hydroxyphenyl)pyruvate + NADPH + H+ (R03339, EC 1.1.1.237). Catalysed by hydroxycarboxylate dehydrogenase B: KPK_2241.
* 3,4-Dihydroxyphenylethyleneglycol <=> 3,4-Dihydroxymandelaldehyde. 3,4-Dihydroxyphenylethyleneglycol + NAD+ <=> 3,4-Dihydroxymandelaldehyde + NADH + H+ (R04880, EC 1.1.1.1). Catalysed by alcohol dehydrogenase: KPK_5475; S-(hydroxymethyl)glutathione dehydrogenase / alcohol dehydrogenase: adhC (KPK_2397); acetaldehyde dehydrogenase / alcohol dehydrogenase: adhE (KPK_2109); alcohol dehydrogenase, propanol-preferring: KPK_2503.

Modules complete in this genome:
* Homoprotocatechuate degradation, homoprotocatechuate => 2-oxohept-3-enedioate (M00533)
